THF recycling in Arabidopsis thaliana
Subsystem of Arnold2014_WT_Cntl_Loopless_Cyclic (HAHerrmann/FluxSamplingCol0Fum2), a genome-scale metabolic model of Arabidopsis thaliana. It holds 3 reactions and 4 genes.

reaction | equation | compartment | EC | gene rule | PMID
ForDH_h: For dehydrogenase | NADH + CO2, carbon dioxide -> Formate + NAD+ | chloroplast | 1.2.1.2 | FDH | - Closed in the default model.
ForTHFL_h: For-THF ligase | ATP + 5,6,7,8-Tetrahydrofolate + Formate + H+, proton -> 10-Formyltetrahydrofolate + ADP + Orthophosphate | chloroplast | 6.3.4.3 | THFS | -
DHFR_c: Dihydrofolate reductase | Dihydrofolate + NADPH -> NADP+ + 5,6,7,8-Tetrahydrofolate | cytosol | 1.5.1.3 | AT2G21550 or THY-1 | -

Genes: FDH, THFS, AT2G21550, THY-1